Pyrimidine catabolism in an organism or community that the file does not name
Subsystem of Psychrobacter_sp_S40_bc35_testmultiplegenomes (TheMEMOLab/SalmonMicrobialGenomeAtlas_SMGA), a genome-scale metabolic model of an organism or community that the file does not name. It holds 10 reactions and 7 genes.

reaction | equation | compartment | EC | gene rule | PMID
ATP:2-deoxy-5-hydroxymethylcytidine-5-diphosphate phosphotransferase | 2-Deoxy-5-hydroxymethylcytidine-5-diphosphate + ATP <=> 2-Deoxy-5-hydroxymethylcytidine-5-triphosphate + ADP | cytosol | - | Psychrobacter_sp._S40_bc35__testmultiplegenomes.RAST.CDS.120 | -
Cytosine Deaminase | cytosine + H2O + H+ => Ammonium + uracil | cytosol | 3.5.4.1 | Psychrobacter_sp._S40_bc35__testmultiplegenomes.RAST.CDS.422 | -
DUTP Diphosphatase | dUTP + H2O => dUMP + H+ + Diphosphate | cytosol | 3.6.1.-, 3.6.1.23, 3.6.1.9 | Psychrobacter_sp._S40_bc35__testmultiplegenomes.RAST.CDS.1801 | -
5-Nucleotidase (dUMP) | dUMP + H2O => Deoxyuridine + phosphate | cytosol | 3.1.3.5, 3.1.3.89 | Psychrobacter_sp._S40_bc35__testmultiplegenomes.RAST.CDS.107 or Psychrobacter_sp._S40_bc35__testmultiplegenomes.RAST.CDS.107 or Psychrobacter_sp._S40_bc35__testmultiplegenomes.RAST.CDS.656 or Psychrobacter_sp._S40_bc35__testmultiplegenomes.RAST.CDS.1246 | -
5-Methylcytosine aminohydrolase | 5-Methylcytosine + H2O + H+ => Ammonium + Thymine | cytosol | - | Psychrobacter_sp._S40_bc35__testmultiplegenomes.RAST.CDS.422 | -
5-Nucleotidase (dCMP) | dCMP + H2O => Deoxycytidine + phosphate | cytosol | 3.1.3.5, 3.1.3.89 | Psychrobacter_sp._S40_bc35__testmultiplegenomes.RAST.CDS.107 or Psychrobacter_sp._S40_bc35__testmultiplegenomes.RAST.CDS.656 or Psychrobacter_sp._S40_bc35__testmultiplegenomes.RAST.CDS.1246 | -
5-Nucleotidase (CMP) | CMP + H2O => Cytidine + phosphate | cytosol | 3.1.3.5, 3.1.3.91 | Psychrobacter_sp._S40_bc35__testmultiplegenomes.RAST.CDS.1246 or Psychrobacter_sp._S40_bc35__testmultiplegenomes.RAST.CDS.656 or Psychrobacter_sp._S40_bc35__testmultiplegenomes.RAST.CDS.107 | -
5-Nucleotidase (dTMP) | dTMP + H2O => phosphate + Thymidine | cytosol | 3.1.3.35, 3.1.3.5, 3.1.3.89 | Psychrobacter_sp._S40_bc35__testmultiplegenomes.RAST.CDS.1246 or Psychrobacter_sp._S40_bc35__testmultiplegenomes.RAST.CDS.656 or Psychrobacter_sp._S40_bc35__testmultiplegenomes.RAST.CDS.107 | -
P1,P4-Bis(5-nucleosyl)-tetraphosphate nucleotidohydrolase | H2O + P1,P4-Bis(5-uridyl) tetraphosphate; UppppU <=> 2 H+ + UMP + UTP | cytosol | - | Psychrobacter_sp._S40_bc35__testmultiplegenomes.RAST.CDS.2847 | -
5-Nucleotidase (UMP) | H2O + UMP => phosphate + Uridine | cytosol | 3.1.3.5 | Psychrobacter_sp._S40_bc35__testmultiplegenomes.RAST.CDS.1246 or Psychrobacter_sp._S40_bc35__testmultiplegenomes.RAST.CDS.656 or Psychrobacter_sp._S40_bc35__testmultiplegenomes.RAST.CDS.107 | -

Genes: Psychrobacter_sp._S40_bc35__testmultiplegenomes.RAST.CDS.120, Psychrobacter_sp._S40_bc35__testmultiplegenomes.RAST.CDS.422, Psychrobacter_sp._S40_bc35__testmultiplegenomes.RAST.CDS.1801, Psychrobacter_sp._S40_bc35__testmultiplegenomes.RAST.CDS.107, Psychrobacter_sp._S40_bc35__testmultiplegenomes.RAST.CDS.656, Psychrobacter_sp._S40_bc35__testmultiplegenomes.RAST.CDS.1246, Psychrobacter_sp._S40_bc35__testmultiplegenomes.RAST.CDS.2847